AGORA2 Eisenbergiella nov ERR2221178: Transport, extracellular (part 2 of 2)
Organism: Eisenbergiella nov ERR2221178
118 reactions and 151 genes.

- ATP [cytosol] + Glycyl-L-methionine [extracellular space] + H2O [cytosol] => ADP [cytosol] + Glycyl-L-methionine [cytosol] + H+ [cytosol] + phosphate [cytosol]. Glycyl-L-methionine transport via ABC system, encoded by (ERR2221178.contigs.RAST.CDS.3952 or ERR2221178.contigs.RAST.CDS.2458 or ERR2221178.contigs.RAST.CDS.6446 or ERR2221178.contigs.RAST.CDS.215 or ERR2221178.contigs.RAST.CDS.5580) or (ERR2221178.contigs.RAST.CDS.213 or ERR2221178.contigs.RAST.CDS.2456 or ERR2221178.contigs.RAST.CDS.3954) or (ERR2221178.contigs.RAST.CDS.2459 or ERR2221178.contigs.RAST.CDS.3953 or ERR2221178.contigs.RAST.CDS.214) or (ERR2221178.contigs.RAST.CDS.6207 or ERR2221178.contigs.RAST.CDS.5576) or (ERR2221178.contigs.RAST.CDS.216 or ERR2221178.contigs.RAST.CDS.3956 or ERR2221178.contigs.RAST.CDS.2460).
- ATP [cytosol] + Glycylphenylalanine [extracellular space] + H2O [cytosol] => ADP [cytosol] + Glycylphenylalanine [cytosol] + H+ [cytosol] + phosphate [cytosol]. Glycyl-L-phenylalanine transport via ABC system, encoded by (ERR2221178.contigs.RAST.CDS.2458 or ERR2221178.contigs.RAST.CDS.6446 or ERR2221178.contigs.RAST.CDS.5580 or ERR2221178.contigs.RAST.CDS.215 or ERR2221178.contigs.RAST.CDS.3952) or (ERR2221178.contigs.RAST.CDS.3954 or ERR2221178.contigs.RAST.CDS.213 or ERR2221178.contigs.RAST.CDS.2456) or (ERR2221178.contigs.RAST.CDS.3953 or ERR2221178.contigs.RAST.CDS.2459 or ERR2221178.contigs.RAST.CDS.214) or (ERR2221178.contigs.RAST.CDS.6207 or ERR2221178.contigs.RAST.CDS.5576) or (ERR2221178.contigs.RAST.CDS.3956 or ERR2221178.contigs.RAST.CDS.216 or ERR2221178.contigs.RAST.CDS.2460).
- ATP [cytosol] + Glycylproline [extracellular space] + H2O [cytosol] => ADP [cytosol] + Glycylproline [cytosol] + H+ [cytosol] + phosphate [cytosol]. Glycyl-L-proline transport via ABC system, encoded by (ERR2221178.contigs.RAST.CDS.3952 or ERR2221178.contigs.RAST.CDS.215 or ERR2221178.contigs.RAST.CDS.5580 or ERR2221178.contigs.RAST.CDS.2458 or ERR2221178.contigs.RAST.CDS.6446) or (ERR2221178.contigs.RAST.CDS.3954 or ERR2221178.contigs.RAST.CDS.213 or ERR2221178.contigs.RAST.CDS.2456) or (ERR2221178.contigs.RAST.CDS.214 or ERR2221178.contigs.RAST.CDS.3953 or ERR2221178.contigs.RAST.CDS.2459) or (ERR2221178.contigs.RAST.CDS.5576 or ERR2221178.contigs.RAST.CDS.6207) or (ERR2221178.contigs.RAST.CDS.2460 or ERR2221178.contigs.RAST.CDS.3956 or ERR2221178.contigs.RAST.CDS.216).
- ATP [cytosol] + Glycyl-L-tyrosine [extracellular space] + H2O [cytosol] => ADP [cytosol] + Glycyl-L-tyrosine [cytosol] + H+ [cytosol] + phosphate [cytosol]. Glycyl-L-tyrosine transport via ABC system, encoded by (ERR2221178.contigs.RAST.CDS.3952 or ERR2221178.contigs.RAST.CDS.215 or ERR2221178.contigs.RAST.CDS.5580 or ERR2221178.contigs.RAST.CDS.2458 or ERR2221178.contigs.RAST.CDS.6446) or (ERR2221178.contigs.RAST.CDS.3954 or ERR2221178.contigs.RAST.CDS.213 or ERR2221178.contigs.RAST.CDS.2456) or (ERR2221178.contigs.RAST.CDS.214 or ERR2221178.contigs.RAST.CDS.3953 or ERR2221178.contigs.RAST.CDS.2459) or (ERR2221178.contigs.RAST.CDS.6207 or ERR2221178.contigs.RAST.CDS.5576) or (ERR2221178.contigs.RAST.CDS.216 or ERR2221178.contigs.RAST.CDS.3956 or ERR2221178.contigs.RAST.CDS.2460).
- H2O [extracellular space] <=> H2O [cytosol]. H2O Transport via Diffusion, no gene assigned.
- ATP [cytosol] + H2O [cytosol] + Protoheme [extracellular space] => ADP [cytosol] + H+ [cytosol] + Protoheme [cytosol] + phosphate [cytosol]. Heme transport via ABC system (EC 3.6.3.41), no gene assigned.
- ATP [cytosol] + H2O [cytosol] + Hg2+ [cytosol] => ADP [cytosol] + H+ [cytosol] + Hg2+ [extracellular space] + phosphate [cytosol]. Mercury (Hg+2) ABC transporter, encoded by ERR2221178.contigs.RAST.CDS.2213 or ERR2221178.contigs.RAST.CDS.4979 or ERR2221178.contigs.RAST.CDS.2258 or ERR2221178.contigs.RAST.CDS.1104.
- Hypoxanthine [extracellular space] <=> Hypoxanthine [cytosol]. Hypoxanthine Transport, encoded by ERR2221178.contigs.RAST.CDS.5788.
- H+ [extracellular space] + L-isoleucine [extracellular space] <=> H+ [cytosol] + L-isoleucine [cytosol]. L-isoleucine reversible transport via proton symport, encoded by ERR2221178.contigs.RAST.CDS.2496.
- H+ [extracellular space] + L-leucine [extracellular space] <=> H+ [cytosol] + L-leucine [cytosol]. L-leucine reversible transport via proton symport, encoded by ERR2221178.contigs.RAST.CDS.2496.
- ATP [cytosol] + H2O [cytosol] + Maltohexaose [extracellular space] => ADP [cytosol] + H+ [cytosol] + Maltohexaose [cytosol] + phosphate [cytosol]. maltohexaose transport via ABC system, encoded by ERR2221178.contigs.RAST.CDS.710 or (ERR2221178.contigs.RAST.CDS.532 or ERR2221178.contigs.RAST.CDS.711 or ERR2221178.contigs.RAST.CDS.907 or ERR2221178.contigs.RAST.CDS.6298 or ERR2221178.contigs.RAST.CDS.6335) or (ERR2221178.contigs.RAST.CDS.709 or ERR2221178.contigs.RAST.CDS.871 or ERR2221178.contigs.RAST.CDS.2996 or ERR2221178.contigs.RAST.CDS.6337).
- ATP [cytosol] + H2O [cytosol] + maltotriose [extracellular space] => ADP [cytosol] + H+ [cytosol] + maltotriose [cytosol] + phosphate [cytosol]. Maltotriose transport via ABC system (EC 3.6.3), encoded by (ERR2221178.contigs.RAST.CDS.709 or ERR2221178.contigs.RAST.CDS.2996 or ERR2221178.contigs.RAST.CDS.6337 or ERR2221178.contigs.RAST.CDS.871) and unknown gene and ERR2221178.contigs.RAST.CDS.710 and (ERR2221178.contigs.RAST.CDS.711 or ERR2221178.contigs.RAST.CDS.532 or ERR2221178.contigs.RAST.CDS.907 or ERR2221178.contigs.RAST.CDS.6298 or ERR2221178.contigs.RAST.CDS.6335).
- ATP [cytosol] + H2O [cytosol] + Maltose [extracellular space] => ADP [cytosol] + H+ [cytosol] + Maltose [cytosol] + phosphate [cytosol]. maltose transport via ABC system (EC 3.6.3.19), encoded by ((ERR2221178.contigs.RAST.CDS.6485 or ERR2221178.contigs.RAST.CDS.3124 or ERR2221178.contigs.RAST.CDS.4017 or ERR2221178.contigs.RAST.CDS.2326 or ERR2221178.contigs.RAST.CDS.4868 or ERR2221178.contigs.RAST.CDS.1523 or ERR2221178.contigs.RAST.CDS.6743 or ERR2221178.contigs.RAST.CDS.6459 or ERR2221178.contigs.RAST.CDS.458 or ERR2221178.contigs.RAST.CDS.965 or ERR2221178.contigs.RAST.CDS.1819 or ERR2221178.contigs.RAST.CDS.1799 or ERR2221178.contigs.RAST.CDS.6422 or ERR2221178.contigs.RAST.CDS.1433 or ERR2221178.contigs.RAST.CDS.4810 or ERR2221178.contigs.RAST.CDS.2571 or ERR2221178.contigs.RAST.CDS.1775 or ERR2221178.contigs.RAST.CDS.3507) and (ERR2221178.contigs.RAST.CDS.4465 or ERR2221178.contigs.RAST.CDS.4811 or ERR2221178.contigs.RAST.CDS.3126 or ERR2221178.contigs.RAST.CDS.4793 or ERR2221178.contigs.RAST.CDS.4847) and (ERR2221178.contigs.RAST.CDS.2335 or ERR2221178.contigs.RAST.CDS.3665 or ERR2221178.contigs.RAST.CDS.6458 or ERR2221178.contigs.RAST.CDS.6742 or ERR2221178.contigs.RAST.CDS.4298 or ERR2221178.contigs.RAST.CDS.2327 or ERR2221178.contigs.RAST.CDS.2751 or ERR2221178.contigs.RAST.CDS.958 or ERR2221178.contigs.RAST.CDS.6484 or ERR2221178.contigs.RAST.CDS.6464 or ERR2221178.contigs.RAST.CDS.3125 or ERR2221178.contigs.RAST.CDS.2570 or ERR2221178.contigs.RAST.CDS.1800 or ERR2221178.contigs.RAST.CDS.1578 or ERR2221178.contigs.RAST.CDS.964 or ERR2221178.contigs.RAST.CDS.4463 or ERR2221178.contigs.RAST.CDS.772 or ERR2221178.contigs.RAST.CDS.531 or ERR2221178.contigs.RAST.CDS.1432)) or ERR2221178.contigs.RAST.CDS.2835 or ((ERR2221178.contigs.RAST.CDS.709 or ERR2221178.contigs.RAST.CDS.6337 or ERR2221178.contigs.RAST.CDS.2996 or ERR2221178.contigs.RAST.CDS.871) and (ERR2221178.contigs.RAST.CDS.6298 or ERR2221178.contigs.RAST.CDS.6335 or ERR2221178.contigs.RAST.CDS.907 or ERR2221178.contigs.RAST.CDS.711 or ERR2221178.contigs.RAST.CDS.532) and ERR2221178.contigs.RAST.CDS.710).
- Maltose [extracellular space] + Phosphoenolpyruvate [cytosol] => Maltose 6-phosphate [cytosol] + Pyruvate [cytosol]. maltose transport via PEP:Pyr PTS, encoded by unknown gene and ERR2221178.contigs.RAST.CDS.1226 and ERR2221178.contigs.RAST.CDS.1226 and (ERR2221178.contigs.RAST.CDS.1053 or ERR2221178.contigs.RAST.CDS.4589).
- D-Mannose [extracellular space] + Phosphoenolpyruvate [cytosol] => D-Mannose 6-phosphate [cytosol] + Pyruvate [cytosol]. D-mannose transport via PEP:Pyr PTS, encoded by unknown gene and (ERR2221178.contigs.RAST.CDS.4589 or ERR2221178.contigs.RAST.CDS.1053) and unknown genes.
- H+ [extracellular space] + Melibiose [extracellular space] <=> H+ [cytosol] + Melibiose [cytosol]. Melibiose transport in via symport, reversible, encoded by ERR2221178.contigs.RAST.CDS.5707 or ERR2221178.contigs.RAST.CDS.3966.
- ATP [cytosol] + H2O [cytosol] + L-methionyl-L-alanine [extracellular space] => ADP [cytosol] + H+ [cytosol] + L-methionyl-L-alanine [cytosol] + phosphate [cytosol]. L-methionyl-L-alanine transport via ABC system, encoded by (ERR2221178.contigs.RAST.CDS.2458 or ERR2221178.contigs.RAST.CDS.6446 or ERR2221178.contigs.RAST.CDS.5580 or ERR2221178.contigs.RAST.CDS.215 or ERR2221178.contigs.RAST.CDS.3952) or (ERR2221178.contigs.RAST.CDS.213 or ERR2221178.contigs.RAST.CDS.2456 or ERR2221178.contigs.RAST.CDS.3954) or (ERR2221178.contigs.RAST.CDS.2459 or ERR2221178.contigs.RAST.CDS.3953 or ERR2221178.contigs.RAST.CDS.214) or (ERR2221178.contigs.RAST.CDS.5576 or ERR2221178.contigs.RAST.CDS.6207) or (ERR2221178.contigs.RAST.CDS.2460 or ERR2221178.contigs.RAST.CDS.216 or ERR2221178.contigs.RAST.CDS.3956).
- ATP [cytosol] + H2O [cytosol] + D-Methionine [extracellular space] => ADP [cytosol] + H+ [cytosol] + D-Methionine [cytosol] + phosphate [cytosol]. D-methionine transport via ABC system, encoded by unknown gene and ERR2221178.contigs.RAST.CDS.6714 and ERR2221178.contigs.RAST.CDS.6715.
- ATP [cytosol] + H2O [cytosol] + L-Methionine Sulfoxide [extracellular space] => ADP [cytosol] + H+ [cytosol] + L-Methionine Sulfoxide [cytosol] + phosphate [cytosol]. L-methionine S-oxide transport via ABC system, encoded by ERR2221178.contigs.RAST.CDS.6714 and unknown gene and ERR2221178.contigs.RAST.CDS.6715.
- ATP [cytosol] + H2O [cytosol] + L-methionine-R-sulfoxide [extracellular space] => ADP [cytosol] + H+ [cytosol] + L-methionine-R-sulfoxide [cytosol] + phosphate [cytosol]. L-methionine R-oxide transport via ABC system, encoded by ERR2221178.contigs.RAST.CDS.6715 and ERR2221178.contigs.RAST.CDS.6714 and unknown gene.
- ATP [cytosol] + H2O [cytosol] + L-methionine [extracellular space] => ADP [cytosol] + H+ [cytosol] + L-methionine [cytosol] + phosphate [cytosol]. L-methionine transport via ABC system, encoded by ERR2221178.contigs.RAST.CDS.6715 and ERR2221178.contigs.RAST.CDS.6714 and unknown gene.
- Menaquinone 7 [extracellular space] => Menaquinone 7 [cytosol]. Menaquinone secretion (menaquinone 7), no gene assigned.
- D-Mannitol [extracellular space] + Phosphoenolpyruvate [cytosol] => D-Mannitol 1-phosphate [cytosol] + Pyruvate [cytosol]. mannitol transport via PEP:Pyr PTS, encoded by unknown genes and (ERR2221178.contigs.RAST.CDS.1053 or ERR2221178.contigs.RAST.CDS.4589) and unknown genes.
- H+ [extracellular space] + Mn2+ [extracellular space] => H+ [cytosol] + Mn2+ [cytosol]. manganese transport in via proton symport, no gene assigned.
- H+ [cytosol] + Nicotinate [cytosol] <=> H+ [extracellular space] + Nicotinate [extracellular space]. Nicotinic acid transport by proton symport reversible, no gene assigned.
- H+ [extracellular space] + Sodium [cytosol] <=> H+ [cytosol] + Sodium [extracellular space]. Sodium Proton Antiporter (H:Na Is 1:1), encoded by (ERR2221178.contigs.RAST.CDS.5416 or ERR2221178.contigs.RAST.CDS.4077 or ERR2221178.contigs.RAST.CDS.576) or (ERR2221178.contigs.RAST.CDS.3746 and (ERR2221178.contigs.RAST.CDS.4077 or ERR2221178.contigs.RAST.CDS.576 or ERR2221178.contigs.RAST.CDS.5416)).
- Ammonium [extracellular space] <=> Ammonium [cytosol]. Transport of Ammonium ion (EC 3.2.1.18), no gene assigned.
- ATP [cytosol] + H2O [cytosol] + Nitrate [extracellular space] => ADP [cytosol] + H+ [cytosol] + Nitrate [cytosol] + phosphate [cytosol]. nitrate transport via ABC system, encoded by ERR2221178.contigs.RAST.CDS.374.
- O2 [extracellular space] => O2 [cytosol]. O2 transport in via diffusion, no gene assigned.
- H+ [extracellular space] + octadecanoate (n-C18:0) [extracellular space] => H+ [cytosol] + octadecanoate (n-C18:0) [cytosol]. Octadecanoate transport via proton symport, no gene assigned.
- ATP [cytosol] + H2O [cytosol] + Lead [cytosol] => ADP [cytosol] + H+ [cytosol] + Lead [extracellular space] + phosphate [cytosol]. Lead (Pb+2) ABC transporter, encoded by ERR2221178.contigs.RAST.CDS.4979 or ERR2221178.contigs.RAST.CDS.2213 or ERR2221178.contigs.RAST.CDS.1104 or ERR2221178.contigs.RAST.CDS.2258.
- H+ [extracellular space] + L-phenylalanine [extracellular space] <=> H+ [cytosol] + L-phenylalanine [cytosol]. L-phenylalanine reversible transport via proton symport, no gene assigned.
- ATP [cytosol] + H2O [cytosol] + phosphate [extracellular space] => ADP [cytosol] + H+ [cytosol] + 2 phosphate [cytosol]. phosphate transport via ABC system (EC 3.6.3.27), encoded by ERR2221178.contigs.RAST.CDS.5442 and ERR2221178.contigs.RAST.CDS.5443 and ERR2221178.contigs.RAST.CDS.5444 and ERR2221178.contigs.RAST.CDS.5441.
- H+ [extracellular space] + phosphate [extracellular space] => H+ [cytosol] + phosphate [cytosol]. PIt6b irreversible, encoded by ERR2221178.contigs.RAST.CDS.6125.
- 3 Sodium [extracellular space] + phosphate [extracellular space] => 3 Sodium [cytosol] + phosphate [cytosol]. PIt7ir, encoded by ERR2221178.contigs.RAST.CDS.983 or ERR2221178.contigs.RAST.CDS.5888.
- ATP [cytosol] + H2O [cytosol] + (R)-Pantothenate [extracellular space] => ADP [cytosol] + H+ [cytosol] + phosphate [cytosol] + (R)-Pantothenate [cytosol]. Pantothenate transport via ECF transporter, no gene assigned.
- H+ [cytosol] + Diphosphate [cytosol] => H+ [extracellular space] + Diphosphate [extracellular space]. Diphosphate export via proton symport, encoded by ERR2221178.contigs.RAST.CDS.6125.
- ATP [cytosol] + H2O [cytosol] + L-proline [extracellular space] => ADP [cytosol] + H+ [cytosol] + phosphate [cytosol] + L-proline [cytosol]. L-proline transport via ABC system, encoded by ERR2221178.contigs.RAST.CDS.5861.
- ATP [cytosol] + H2O [cytosol] + Putrescine [extracellular space] => ADP [cytosol] + H+ [cytosol] + phosphate [cytosol] + Putrescine [cytosol]. Putrescine-ABC transport (EC 3.6.3.31), encoded by ERR2221178.contigs.RAST.CDS.5830 and ERR2221178.contigs.RAST.CDS.5829 and ERR2221178.contigs.RAST.CDS.5831 and unknown genes and (ERR2221178.contigs.RAST.CDS.5680 or ERR2221178.contigs.RAST.CDS.5828) and unknown gene.
- H+ [extracellular space] + Riboflavin [extracellular space] <=> H+ [cytosol] + Riboflavin [cytosol]. riboflavin transport in via proton symport reversible, encoded by ERR2221178.contigs.RAST.CDS.3849.
- Phosphoenolpyruvate [cytosol] + Salicin [extracellular space] => Pyruvate [cytosol] + Salicin 6-phosphate [cytosol]. salicin transport via PEP:Pyr PTS, encoded by (ERR2221178.contigs.RAST.CDS.1053 or ERR2221178.contigs.RAST.CDS.4589) and (ERR2221178.contigs.RAST.CDS.4588 or ERR2221178.contigs.RAST.CDS.1300) and (ERR2221178.contigs.RAST.CDS.1300 or ERR2221178.contigs.RAST.CDS.4588) and (ERR2221178.contigs.RAST.CDS.4588 or ERR2221178.contigs.RAST.CDS.1300) and unknown gene.
- Phosphoenolpyruvate [cytosol] + D-glucitol [extracellular space] => Pyruvate [cytosol] + D-Sorbitol 6-phosphate [cytosol]. D sorbitol transport via PEPPyr PTS, encoded by unknown genes and (ERR2221178.contigs.RAST.CDS.1053 or ERR2221178.contigs.RAST.CDS.4589) and unknown genes.
- H+ [extracellular space] + L-serine [extracellular space] <=> H+ [cytosol] + L-serine [cytosol]. L-serine reversible transport via proton symport, no gene assigned.
- ATP [cytosol] + H2O [cytosol] + Siroheme [extracellular space] => ADP [cytosol] + H+ [cytosol] + phosphate [cytosol] + Siroheme [cytosol]. Siroheme transport via ABC system, no gene assigned.
- H+ [extracellular space] + sulfate [extracellular space] <=> H+ [cytosol] + sulfate [cytosol]. sulfate transport in via proton symport, encoded by ERR2221178.contigs.RAST.CDS.2564.
- ATP [cytosol] + H2O [cytosol] + Spermidine [extracellular space] => ADP [cytosol] + H+ [cytosol] + phosphate [cytosol] + Spermidine [cytosol]. spermidine transport via ABC system (EC 3.6.3.31), encoded by unknown gene and (ERR2221178.contigs.RAST.CDS.5828 or ERR2221178.contigs.RAST.CDS.5680) and unknown genes and ERR2221178.contigs.RAST.CDS.5831 and ERR2221178.contigs.RAST.CDS.5829 and ERR2221178.contigs.RAST.CDS.5830.
- H+ [extracellular space] + Succinate [extracellular space] <=> H+ [cytosol] + Succinate [cytosol]. succinate transport via proton symport, no gene assigned.
- Phosphoenolpyruvate [cytosol] + Sucrose [extracellular space] => Pyruvate [cytosol] + Sucrose 6-phosphate [cytosol]. sucrose transport via PEP:Pyr PTS (EC 2.7.1.69), encoded by unknown gene and (ERR2221178.contigs.RAST.CDS.4930 or ERR2221178.contigs.RAST.CDS.2595) and (ERR2221178.contigs.RAST.CDS.4589 or ERR2221178.contigs.RAST.CDS.1053) and (ERR2221178.contigs.RAST.CDS.4930 or ERR2221178.contigs.RAST.CDS.2595).
- ATP [cytosol] + H2O [cytosol] + Taurine [extracellular space] => ADP [cytosol] + H+ [cytosol] + phosphate [cytosol] + Taurine [cytosol]. taurine transport via ABC system (EC 3.6.3.36), encoded by ERR2221178.contigs.RAST.CDS.374.
- H+ [cytosol] + Thiamin [extracellular space] <=> H+ [extracellular space] + Thiamin [cytosol]. Thiamine Transport in via Proton Antiport, no gene assigned.
- Phosphoenolpyruvate [cytosol] + Trehalose [extracellular space] => Pyruvate [cytosol] + alpha,alpha-Trehalose 6-phosphate [cytosol]. trehalose transport via PEP:Pyr PTS (EC 2.7.1.69), encoded by (ERR2221178.contigs.RAST.CDS.4589 or ERR2221178.contigs.RAST.CDS.1053) and unknown genes.
- H+ [extracellular space] + tetradecanoate (n-C14:0) [extracellular space] => H+ [cytosol] + tetradecanoate (n-C14:0) [cytosol]. Tetradecanoate transport via proton symport, no gene assigned.
- H+ [extracellular space] + L-tyrosine [extracellular space] <=> H+ [cytosol] + L-tyrosine [cytosol]. L-tyrosine reversible transport via proton symport, no gene assigned.
- H+ [extracellular space] + uracil [extracellular space] <=> H+ [cytosol] + uracil [cytosol]. uracil transport in via proton symport reversible, encoded by ERR2221178.contigs.RAST.CDS.2263.
- H+ [extracellular space] + L-valine [extracellular space] <=> H+ [cytosol] + L-valine [cytosol]. L-valine reversible transport via proton symport, encoded by ERR2221178.contigs.RAST.CDS.2496.
- aldehydo-D-xylose [extracellular space] <=> aldehydo-D-xylose [cytosol]. D-Xylose Reversible Transport, encoded by ERR2221178.contigs.RAST.CDS.304 or ERR2221178.contigs.RAST.CDS.919 or ERR2221178.contigs.RAST.CDS.6369 or ERR2221178.contigs.RAST.CDS.2543 or ERR2221178.contigs.RAST.CDS.2581.
- ATP [cytosol] + H2O [cytosol] + Zinc [extracellular space] => ADP [cytosol] + H+ [cytosol] + phosphate [cytosol] + Zinc [cytosol]. zinc transport via ABC system (EC 3.6.3.5), encoded by ERR2221178.contigs.RAST.CDS.6293 and ERR2221178.contigs.RAST.CDS.6292 and ERR2221178.contigs.RAST.CDS.6294.
- L-glutamate [extracellular space] + Sodium [extracellular space] => L-glutamate [cytosol] + Sodium [cytosol]. Major Facilitator (Mfs) Tcdb:2.A.18.6.3, encoded by ERR2221178.contigs.RAST.CDS.176.
- L-arginine [extracellular space] + Ornithine [cytosol] <=> L-arginine [cytosol] + Ornithine [extracellular space]. Y+Lat2 Utilized Transport, encoded by ERR2221178.contigs.RAST.CDS.6291.
- Chloride [extracellular space] <=> Chloride [cytosol]. Major Facilitator(MFS) TCDB:2.A.1.14.6, no gene assigned.
- ATP [cytosol] + Cu2+ [extracellular space] + H2O [cytosol] => ADP [cytosol] + Cu2+ [cytosol] + H+ [cytosol] + phosphate [cytosol]. Copper transport via ABC system (EC 3.6.3.4), encoded by ERR2221178.contigs.RAST.CDS.1104 or ERR2221178.contigs.RAST.CDS.2258 or ERR2221178.contigs.RAST.CDS.4979 or ERR2221178.contigs.RAST.CDS.2213.
- ATP [cytosol] + Cu2+ [cytosol] + H2O [cytosol] => ADP [cytosol] + Cu2+ [extracellular space] + H+ [cytosol] + phosphate [cytosol]. Copper export via ATPase (EC 3.6.3, 3.6.3.4), encoded by ERR2221178.contigs.RAST.CDS.1104 or ERR2221178.contigs.RAST.CDS.2258 or ERR2221178.contigs.RAST.CDS.4979 or ERR2221178.contigs.RAST.CDS.2213.
- potassium [extracellular space] <=> potassium [cytosol]. potassium transport via uniport reversible (facilitated diffusion), no gene assigned.
- H+ [extracellular space] + potassium [cytosol] => H+ [cytosol] + potassium [extracellular space]. potassium proton antiporter irreversible, encoded by (ERR2221178.contigs.RAST.CDS.5762 or ERR2221178.contigs.RAST.CDS.4138) or (ERR2221178.contigs.RAST.CDS.5152 or ERR2221178.contigs.RAST.CDS.2629 or ERR2221178.contigs.RAST.CDS.2605) or (ERR2221178.contigs.RAST.CDS.2606 or ERR2221178.contigs.RAST.CDS.5151 or ERR2221178.contigs.RAST.CDS.4137 or ERR2221178.contigs.RAST.CDS.5763 or ERR2221178.contigs.RAST.CDS.2627 or ERR2221178.contigs.RAST.CDS.2628).
- ATP [cytosol] + H2O [cytosol] + magnesium [extracellular space] => ADP [cytosol] + H+ [cytosol] + magnesium [cytosol] + phosphate [cytosol]. magnesium transport via ABC system (EC 3.6.3.2), no gene assigned.
- magnesium [cytosol] <=> magnesium [extracellular space]. magnesium transport in/out via permease (no H+), encoded by ERR2221178.contigs.RAST.CDS.821 or ERR2221178.contigs.RAST.CDS.4010.
- ATP [cytosol] + H2O [cytosol] + D-ribose [cytosol] => ADP [cytosol] + H+ [cytosol] + phosphate [cytosol] + D-ribose [extracellular space]. D-ribose transport out via ABC system, encoded by ERR2221178.contigs.RAST.CDS.5178 and unknown gene and ERR2221178.contigs.RAST.CDS.1679 and unknown gene.
- ATP [cytosol] + H2O [cytosol] + D-ribose [extracellular space] => ADP [cytosol] + H+ [cytosol] + phosphate [cytosol] + D-ribose [cytosol]. D-ribose transport via ABC system (EC 3.6.3.17), encoded by ERR2221178.contigs.RAST.CDS.5178 and unknown genes and ERR2221178.contigs.RAST.CDS.1679.